A KEGG organism pathway
Organism: Burkholderia cenocepacia DDS 22E-1 (Prokaryotes > Bacteria > Betaproteobacteria > Burkholderia)
Derived from the reference map by orthology, which does not show that the pathway is active here.

## Reaction sequence 1
1. Oxaloacetate + Propanoyl-CoA <=> 2-Methylcitrate. 2-Methylcitrate + CoA <=> Propanoyl-CoA + Oxaloacetate + H2O (R00931, EC 2.3.3.5). Catalysed by 2-methylcitrate synthase: DM39_5179.
2. 2-Methylcitrate => 2-Methyl-trans-aconitate. 2-Methylcitrate <=> 2-Methyl-trans-aconitate + H2O (R11263, EC 4.2.1.117). Catalysed by 2-methylcitrate dehydratase (2-methyl-trans-aconitate forming): acnD (DM39_5180).
3. 2-Methyl-trans-aconitate <=> (Z)-But-2-ene-1,2,3-tricarboxylate (R11264, EC 5.3.3.-). Catalysed by 2-methylaconitate isomerase: prpF (DM39_5181).
- Alternative to steps 2-3: 2-Methylcitrate => (Z)-But-2-ene-1,2,3-tricarboxylate. 2-Methylcitrate <=> (Z)-But-2-ene-1,2,3-tricarboxylate + H2O (R04424, EC 4.2.1.79). Catalysed by 2-methylcitrate dehydratase: prpD (DM39_3994).
4. (Z)-But-2-ene-1,2,3-tricarboxylate <=> (2S,3R)-3-Hydroxybutane-1,2,3-tricarboxylate. (2S,3R)-3-Hydroxybutane-1,2,3-tricarboxylate <=> (Z)-But-2-ene-1,2,3-tricarboxylate + H2O (R04425, EC 4.2.1.99). Catalysed by aconitate hydratase 2 / 2-methylisocitrate dehydratase: acnB (DM39_3395).
5. (2S,3R)-3-Hydroxybutane-1,2,3-tricarboxylate <=> Succinate. (2S,3R)-3-Hydroxybutane-1,2,3-tricarboxylate <=> Pyruvate + Succinate (R00409, EC 4.1.3.30). Catalysed by methylisocitrate lyase: prpB (DM39_5178).
6. Succinate => Fumarate. Quinone + Succinate <=> Hydroquinone + Fumarate (R02164, EC 1.3.5.1). Catalysed by succinate dehydrogenase flavoprotein subunit: sdhA (DM39_3987); succinate dehydrogenase iron-sulfur subunit: DM39_3986, DM39_7069; succinate dehydrogenase cytochrome b subunit: sdhC (DM39_3989); succinate dehydrogenase membrane anchor subunit: sdhD (DM39_3988).
7. Fumarate => (S)-Malate. (S)-Malate <=> Fumarate + H2O (R01082, EC 4.2.1.2). Catalysed by fumarate hydratase, class I: DM39_2288; fumarate hydratase, class II: fumC (DM39_927).
8. (S)-Malate => Oxaloacetate. (S)-Malate + NAD+ <=> Oxaloacetate + NADH + H+ (R00342, EC 1.1.1.37). Catalysed by malate dehydrogenase: mdh (DM39_3991). Alternatively: (S)-Malate + Quinone <=> Oxaloacetate + Hydroquinone (R00361, EC 1.1.5.4). Catalysed by malate dehydrogenase (quinone): mqo (DM39_4823).

## Further reactions
- Propenoyl-CoA <=> 3-Hydroxypropionyl-CoA. 3-Hydroxypropionyl-CoA <=> Propenoyl-CoA + H2O (R03045, EC 4.2.1.17). Catalysed by enoyl-CoA hydratase: DM39_353.
- 3-Oxopropanoate => Acetyl-CoA. 3-Oxopropanoate + CoA + NAD+ <=> Acetyl-CoA + CO2 + NADH + H+ (R00705, EC 1.2.1.18, 1.2.1.27). Catalysed by malonate-semialdehyde dehydrogenase (acetylating) / methylmalonate-semialdehyde dehydrogenase: mmsA (DM39_3563), mmsA (DM39_4093), mmsA (DM39_1325), mmsA (DM39_3871), mmsA (DM39_5642).
- 3-Oxopropanoate => Acetyl-CoA. 3-Oxopropanoate + CoA + NADP+ <=> Acetyl-CoA + CO2 + NADPH + H+ (R00706, EC 1.2.1.18). Catalysed by malonate-semialdehyde dehydrogenase (acetylating) / methylmalonate-semialdehyde dehydrogenase: mmsA.
- Propanoyl-CoA <=> Propionyladenylate. Propionyladenylate + CoA <=> AMP + Propanoyl-CoA (R00926, EC 6.2.1.1). Catalysed by acetyl-CoA synthetase: acs (DM39_2285), DM39_1196, DM39_6805, DM39_5641, DM39_6440.
- Propionyladenylate <=> Propanoate. ATP + Propanoate <=> Diphosphate + Propionyladenylate (R01354, EC 6.2.1.1). Catalysed by acetyl-CoA synthetase: acs, DM39_1196, DM39_6805, DM39_5641, DM39_6440.
- Propanoate <=> Propanoyl-CoA. ATP + Propanoate + CoA <=> ADP + Orthophosphate + Propanoyl-CoA (R00920, EC 6.2.1.13). Catalysed by acetate---CoA ligase (ADP-forming): DM39_1221, DM39_4046, DM39_3819.
- Propanoyl phosphate <=> Propanoyl-CoA. Propanoyl-CoA + Orthophosphate <=> Propanoyl phosphate + CoA (R00921, EC 2.3.1.8). Catalysed by phosphate acetyltransferase: pta (DM39_3839).
- Thiamin diphosphate + 2-Oxobutanoate => 2-(alpha-Hydroxypropyl)thiamine diphosphate. 2-Oxobutanoate + Thiamin diphosphate <=> 2-(alpha-Hydroxypropyl)thiamine diphosphate + CO2 (R10996, EC 1.2.4.4). Catalysed by 2-oxoisovalerate dehydrogenase E1 component subunit alpha: bkdA1 (DM39_6353); 2-oxoisovalerate dehydrogenase E1 component subunit beta: bkdA2 (DM39_6352).
- 2-(alpha-Hydroxypropyl)thiamine diphosphate + Enzyme N6-(lipoyl)lysine <=> Enzyme N6-(S-propyldihydrolipoyl)lysine + Thiamin diphosphate (R10997, EC 1.2.4.4). Catalysed by 2-oxoisovalerate dehydrogenase E1 component subunit alpha: bkdA1; 2-oxoisovalerate dehydrogenase E1 component subunit beta: bkdA2.
- Enzyme N6-(S-propyldihydrolipoyl)lysine => Enzyme N6-(dihydrolipoyl)lysine + Propanoyl-CoA. Propanoyl-CoA + Enzyme N6-(dihydrolipoyl)lysine <=> CoA + Enzyme N6-(S-propyldihydrolipoyl)lysine (R10998, EC 2.3.1.168). Catalysed by 2-oxoisovalerate dehydrogenase E2 component (dihydrolipoyl transacylase): bkdB (DM39_6351).
- Enzyme N6-(dihydrolipoyl)lysine => Enzyme N6-(lipoyl)lysine. Enzyme N6-(dihydrolipoyl)lysine + NAD+ <=> Enzyme N6-(lipoyl)lysine + NADH + H+ (R07618, EC 1.8.1.4). Catalysed by dihydrolipoyl dehydrogenase: lpdA (DM39_1401), lpdA (DM39_2208), lpdA (DM39_6350).
- Propenoyl-CoA => Propanoyl-CoA. Propanoyl-CoA + NADP+ <=> Propenoyl-CoA + NADPH + H+ (R00919, EC 1.3.1.-). Catalysed by acrylyl-CoA reductase (NADPH): DM39_5260.
- 3-Oxopropanoate <=> beta-Alanine. L-Alanine + 3-Oxopropanoate <=> Pyruvate + beta-Alanine (R00907, EC 2.6.1.18). Catalysed by beta-alanine--pyruvate transaminase: DM39_3564.
- beta-Alanine <=> 3-Oxopropanoate. beta-Alanine + 2-Oxoglutarate <=> 3-Oxopropanoate + L-Glutamate (R00908, EC 2.6.1.19). Catalysed by 4-aminobutyrate aminotransferase: gabT (DM39_5272).
- Acetyl-CoA => Malonyl-CoA. ATP + Acetyl-CoA + HCO3- <=> ADP + Orthophosphate + Malonyl-CoA (R00742, EC 6.4.1.2). Catalysed by acetyl-CoA carboxylase, biotin carboxylase subunit: accC (DM39_416), DM39_3026; acetyl-CoA carboxylase carboxyl transferase subunit alpha: accA (DM39_2152); acetyl-CoA carboxylase carboxyl transferase subunit beta: accD (DM39_3959); acetyl-CoA carboxylase biotin carboxyl carrier protein: accB (DM39_417), DM39_3025.
- (S)-Methylmalonyl-CoA => Propanoyl-CoA. (S)-Methylmalonyl-CoA <=> Propanoyl-CoA + CO2 (R00923, EC 4.1.1.-). Catalysed by methylmalonyl-CoA decarboxylase: DM39_762.
- (S)-Methylmalonate semialdehyde => Propanoyl-CoA. (S)-Methylmalonate semialdehyde + CoA + NAD+ <=> Propanoyl-CoA + CO2 + NADH + H+ (R00935, EC 1.2.1.27). Catalysed by malonate-semialdehyde dehydrogenase (acetylating) / methylmalonate-semialdehyde dehydrogenase: mmsA.
- Succinate <=> Succinyl-CoA. ATP + Succinate + CoA <=> ADP + Orthophosphate + Succinyl-CoA (R00405, EC 6.2.1.5). Catalysed by succinyl-CoA synthetase alpha subunit: sucD (DM39_2735); succinyl-CoA synthetase beta subunit: sucC (DM39_2736).
- Glycerone phosphate => Methylglyoxal. Glycerone phosphate <=> Methylglyoxal + Orthophosphate (R01016, EC 4.2.3.3). Catalysed by methylglyoxal synthase: mgsA (DM39_2392).

Name of this pathway: Propanoate metabolism - Burkholderia cenocepacia DDS 22E-1
KEGG pathway bcen00640
Class: Metabolism > Carbohydrate metabolism

## Modules complete in this genome
- Methylcitrate cycle (M00982)
